Tryptophan metabolism in Staphylococcus caprae
Subsystem of 29380.14 (emmamglass/ProbioticsAndWomensHealth), a genome-scale metabolic model of Staphylococcus caprae. It holds 12 reactions and 16 genes.
The model file names no subsystems; reactions are grouped by the subsystem or pathway that their identifiers have in BiGG, VMH, KEGG or MetaCyc, so a group may be only a fragment of its pathway.
Gene identifiers with a prefix, such as lagg:B0E33_10030, appear to be sequence matches in KEGG and can belong to other species.

1. Indole Acetamide Hydrolase, EC 3.5.1.4
   Indole-3-acetamide + H2O → Indoleacetate + NH3  (cytosol)
   Genes: lagg:B0E33_10030 or vei:Veis_0353 or scar:DWB96_00900

2. Indole-3-acetaldehyde:NAD+ oxidoreductase, EC 1.2.1.3
   H2O + NAD + Indoleacetaldehyde ⇌ NADH + 2 H+ + Indoleacetate  (cytosol)
   Genes: scar:DWB96_04065 or scar:DWB96_04715 or scar:DWB96_02235 or sld:T261_0279

3. Indolepyruvate Decarboxylase, EC 4.1.1.43, 4.1.1.74
   Indolepyruvate + H+ ⇌ Indoleacetaldehyde + CO2  (cytosol)
   Genes: schr:DWB92_02035

4. 5-Hydroxyindoleacetaldehyde:NAD+ oxidoreductase, EC 1.2.1.3
   5-Hydroxyindoleacetaldehyde + H2O + NAD ⇌ 5-Hydroxyindoleacetate + NADH + 2 H+  (cytosol)
   Genes: scar:DWB96_04065 or scar:DWB96_04715 or scar:DWB96_02235 or sld:T261_0279

5. Arylformamidase, EC 3.5.1.9
   N-Formylkynurenine + H2O ⇌ L-Kynurenine + Formate + H+  (cytosol)
   Genes: smu:SMU_1172c

6. Aryl-formylamine amidohydrolase, EC 3.5.1.9
   5-Hydroxy-N-formylkynurenine + H2O ⇌ 5-Hydroxykynurenine + Formate + H+  (cytosol)
   Genes: smu:SMU_1172c

7. N-Formylanthranilate amidohydrolase, EC 3.5.1.9
   Formylanthranilate + H2O ⇌ Formate + H+ + Anthranilate  (cytosol)
   Genes: smu:SMU_1172c

8. 2-Aminomuconate Aminohydrolase, EC 3.5.99.5
   o-Aminomuconate + H2O → 4-Oxalocrotonate + NH3  (cytosol)
   Genes: mmai:sS8_3505

9. Hydorogen-peroxide:hydrogen-peroxide oxidoreductase, EC 1.11.1.21, 1.11.1.6
   2 3-Hydroxyanthranilate + 4 O2 → 2 O2- + Cinnavalininate + 2 H2O2 + 2 H+  (cytosol)
   Genes: rsa:RSal33209_0845 or scar:DWB96_07700

10. 2-Amino-3-carboxymuconate semialdehyde carboxy-lyase, EC 4.1.1.45
   2-Amino-3-carboxymuconate semialdehyde + H+ → 2-Aminomuconate semialdehyde + CO2  (cytosol)
   Genes: sti:Sthe_0108 or pus:CKA81_00065

11. Acetyl-CoA:aralkylamine N-acetyltransferase, EC 2.3.1.87
   Serotonin + Acetyl-CoA → N-Acetylserotonin + CoA + H+  (cytosol)
   Genes: csr:Cspa_c14020

12. 2-Oxoadipate Dehydrogenase Complex, EC 1.2.4.2, 1.8.1.4, 2.3.1.61
   2-Oxoadipate + NAD + CoA ⇌ Glutaryl-CoA + NADH + CO2  (cytosol)
   Genes: scar:DWB96_07210

Genes: lagg:B0E33_10030, vei:Veis_0353, scar:DWB96_00900, schr:DWB92_02035, scar:DWB96_04065, scar:DWB96_04715, scar:DWB96_02235, sld:T261_0279, smu:SMU_1172c, mmai:sS8_3505, rsa:RSal33209_0845, scar:DWB96_07700, sti:Sthe_0108, pus:CKA81_00065, csr:Cspa_c14020, scar:DWB96_07210